Pathway: Homologous recombination - Chlamydia trachomatis D/SotonD6
KEGG pathway ctrt03440
Organism: Chlamydia trachomatis D/SotonD6 (Prokaryotes > Bacteria > Chlamydiota > Chlamydia)
Derived from the reference map by orthology, which does not show that the pathway is active here.
Class: Genetic Information Processing > Replication and repair

Homologous recombination (HR) is essential for the accurate repair of DNA double-strand breaks (DSBs), potentially lethal lesions. HR takes place in the late S-G2 phase of the cell cycle and involves the generation of a single-stranded region of DNA, followed by strand invasion, formation of a Holliday junction, DNA synthesis using the intact strand as a template, branch migration and resolution. It is investigated that RecA/Rad51 family proteins play a central role. The breast cancer susceptibility protein Brca2 and the RecQ helicase BLM (Bloom syndrome mutated) are tumor suppressors that maintain genome integrity, at least in part, through HR.

Genes
* SOTOND6_00471: ssDNA exonuclease RecJ [K07462; EC 3.1.-.-]
* SOTOND6_00046: single-stranded DNA-binding protein [K03111]
* SOTOND6_00077: recombination protein F [K03629]
* SOTOND6_00496: DNA repair protein RecO [K03584]
* SOTOND6_00249: recombination protein RecR [K06187]
* SOTOND6_00688: recombinase A [K03553]
* SOTOND6_00531: Holliday junction DNA helicase RuvA [K03550]
* SOTOND6_00042: Holliday junction DNA helicase RuvB [K03551; EC 5.6.2.4]
* SOTOND6_00532: Holliday junction resolvase [K01159; EC 3.1.21.10]
* SOTOND6_00677: exonuclease V subunit beta [K03582; EC 3.1.11.5]
* SOTOND6_00678: Exonuclease V gamma subunit [K03583; EC 3.1.11.5]
* SOTOND6_00035: exonuclease V subunit alpha [K03581; EC 3.1.11.5]
* SOTOND6_00690: exonuclease V subunit alpha [K03581; EC 3.1.11.5]
* SOTOND6_00577: DNA polymerase III subunit alpha [K02337; EC 2.7.7.7]
* SOTOND6_00078: DNA polymerase III subunit beta [K02338; EC 2.7.7.7]
* SOTOND6_00192: DNA polymerase III subunit delta' [K02343; EC 2.7.7.7]
* SOTOND6_00349: DNA polymerase III subunits gamma and tau [K02343; EC 2.7.7.7]
* SOTOND6_00049: hypothetical protein [K02340; EC 2.7.7.7]
* SOTOND6_00270: DNA polymerase III subunit epsilon [K02342; EC 2.7.7.7]
* SOTOND6_00567: DNA polymerase III subunit epsilon [K02342; EC 2.7.7.7]
* SOTOND6_00831: primosome assembly protein PriA [K04066; EC 5.6.2.4]
